One subsystem of AGORA2 Salmonella enterica subsp enterica serovar Montevideo str CT 02035321, a genome-scale metabolic model of Salmonella enterica subsp enterica serovar Montevideo str CT 02035321, version 2.01: 1074 reactions (part 2 of 6).

reaction | equation | compartment | EC | gene rule | PMID
Acetyl 4-Aminobenzoylglycine diffusion extracellular to periplasm | Acetyl 4-Aminobenzoylglycine [extracellular space] <=> Acetyl 4-Aminobenzoylglycine [periplasm] | several | - | - | -
acetate diffusion extracellular to periplasm | Acetate [extracellular space] <=> Acetate [periplasm] | several | - | - | -
acetate transporter, periplasmatic | Acetate [periplasm] <=> Acetate [cytosol] | several | - | - | -
Adenine diffusion extracellular to periplasm | Adenine [extracellular space] <=> Adenine [periplasm] | several | - | - | -
Adenosine diffusion extracellular to periplasm | Adenosine [extracellular space] <=> Adenosine [periplasm] | several | - | - | -
Adenosine Transport Cnt3, periplasmatic | Adenosine [periplasm] + H+ [periplasm] <=> Adenosine [cytosol] + H+ [cytosol] | several | - | - | -
Adenosylcobalamin diffusion extracellular to periplasm | Adenosylcobalamin [extracellular space] <=> Adenosylcobalamin [periplasm] | several | - | - | -
Adenosylcobalamin transport via ABC system, periplasmatic | Adenosylcobalamin [periplasm] + ATP [cytosol] + H2O [cytosol] => Adenosylcobalamin [cytosol] + ADP [cytosol] + H+ [cytosol] + phosphate [cytosol] | several | - | - | -
Release of B12 by SIMPle Diffusion, periplasmatic | Adenosylcobalamin [cytosol] => Adenosylcobalamin [periplasm] | several | - | - | -
2-Oxoglutarate diffusion extracellular to periplasm | 2-Oxoglutarate [extracellular space] <=> 2-Oxoglutarate [periplasm] | several | - | - | -
2-oxoglutarate reversible transport via symport, periplasmatic | 2-Oxoglutarate [periplasm] + H+ [periplasm] <=> 2-Oxoglutarate [cytosol] + H+ [cytosol] | several | - | - | -
L-alanyl-L-aspartate diffusion extracellular to periplasm | L-alanyl-L-aspartate [extracellular space] <=> L-alanyl-L-aspartate [periplasm] | several | - | - | -
L-alanyl-L-aspartate transport via ABC system, periplasmatic | L-alanyl-L-aspartate [periplasm] + ATP [cytosol] + H2O [cytosol] => ADP [cytosol] + L-alanyl-L-aspartate [cytosol] + H+ [cytosol] + phosphate [cytosol] | several | - | - | -
L-alanyl-L-glutamine diffusion extracellular to periplasm | L-alanyl-L-glutamine [extracellular space] <=> L-alanyl-L-glutamine [periplasm] | several | - | - | -
L-alanyl-L-glutamine transport via ABC system, periplasmatic | L-alanyl-L-glutamine [periplasm] + ATP [cytosol] + H2O [cytosol] => ADP [cytosol] + L-alanyl-L-glutamine [cytosol] + H+ [cytosol] + phosphate [cytosol] | several | - | - | -
L-alanyl-L-glutamate diffusion extracellular to periplasm | L-alanyl-L-glutamate [extracellular space] <=> L-alanyl-L-glutamate [periplasm] | several | - | - | -
L-alanyl-L-glutamate transport via ABC system, periplasmatic | L-alanyl-L-glutamate [periplasm] + ATP [cytosol] + H2O [cytosol] => ADP [cytosol] + L-alanyl-L-glutamate [cytosol] + H+ [cytosol] + phosphate [cytosol] | several | - | - | -
L-alanylglycine diffusion extracellular to periplasm | L-alanylglycine [extracellular space] <=> L-alanylglycine [periplasm] | several | - | - | -
L-alanylglycine transport via ABC system, periplasmatic | L-alanylglycine [periplasm] + ATP [cytosol] + H2O [cytosol] => ADP [cytosol] + L-alanylglycine [cytosol] + H+ [cytosol] + phosphate [cytosol] | several | - | - | -
L-alanyl-L-histidine diffusion extracellular to periplasm | L-alanyl-L-histidine [extracellular space] <=> L-alanyl-L-histidine [periplasm] | several | - | - | -
L-alanyl-L-histidine transport via ABC system, periplasmatic | L-alanyl-L-histidine [periplasm] + ATP [cytosol] + H2O [cytosol] => ADP [cytosol] + L-alanyl-L-histidine [cytosol] + H+ [cytosol] + phosphate [cytosol] | several | - | - | -
L-alanyl-L-leucine diffusion extracellular to periplasm | L-alanyl-L-leucine [extracellular space] <=> L-alanyl-L-leucine [periplasm] | several | - | - | -
L-alanyl-L-leucine transport via ABC system, periplasmatic | L-alanyl-L-leucine [periplasm] + ATP [cytosol] + H2O [cytosol] => ADP [cytosol] + L-alanyl-L-leucine [cytosol] + H+ [cytosol] + phosphate [cytosol] | several | - | - | -
L-alanyl-L-threonine diffusion extracellular to periplasm | L-alanyl-L-threonine [extracellular space] <=> L-alanyl-L-threonine [periplasm] | several | - | - | -
L-alanyl-L-threonine transport via ABC system, periplasmatic | L-alanyl-L-threonine [periplasm] + ATP [cytosol] + H2O [cytosol] => ADP [cytosol] + L-alanyl-L-threonine [cytosol] + H+ [cytosol] + phosphate [cytosol] | several | - | - | -
D-alanine diffusion extracellular to periplasm | D-alanine [extracellular space] <=> D-alanine [periplasm] | several | - | - | -
D-Alanine Transport via Proton Symport, periplasmatic | D-alanine [periplasm] + H+ [periplasm] <=> D-alanine [cytosol] + H+ [cytosol] | several | - | - | -
L-alanine diffusion extracellular to periplasm | L-alanine [extracellular space] <=> L-alanine [periplasm] | several | - | - | -
Transport of Alanine via Pat4, periplasmatic | L-alanine [periplasm] <=> L-alanine [cytosol] | several | - | - | -
L-alanine transport in via proton symport, periplasmatic | L-alanine [periplasm] + H+ [periplasm] => L-alanine [cytosol] + H+ [cytosol] | several | - | - | -
4-Hydroxyalprazolam Glucuronide diffusion extracellular to periplasm | 4-Hydroxyalprazolam Glucuronide [extracellular space] <=> 4-Hydroxyalprazolam Glucuronide [periplasm] | several | - | - | -
Glucuronate transport in via proton symport 4-Hydroxyalprazolam Glucuronide, periplasmatic | 4-Hydroxyalprazolam Glucuronide [periplasm] + H+ [periplasm] => 4-Hydroxyalprazolam Glucuronide [cytosol] + H+ [cytosol] | several | - | - | -
beta-glucuronidase reaction product export 4-Hydroxyalprazolam, periplasmatic | 4-Hydroxyalprazolam [cytosol] => 4-Hydroxyalprazolam [periplasm] | several | - | - | -
4-Hydroxyalprazolam diffusion extracellular to periplasm | 4-Hydroxyalprazolam [extracellular space] <=> 4-Hydroxyalprazolam [periplasm] | several | - | - | -
Alpha-Hydroxyalprazolam Glucuronide diffusion extracellular to periplasm | Alpha-Hydroxyalprazolam Glucuronide [extracellular space] <=> Alpha-Hydroxyalprazolam Glucuronide [periplasm] | several | - | - | -
Glucuronate transport in via proton symport Alpha-Hydroxyalprazolam Glucuronide, periplasmatic | Alpha-Hydroxyalprazolam Glucuronide [periplasm] + H+ [periplasm] => Alpha-Hydroxyalprazolam Glucuronide [cytosol] + H+ [cytosol] | several | - | - | -
beta-glucuronidase reaction product export Alpha-Hydroxyalprazolam, periplasmatic | Alpha-Hydroxyalprazolam [cytosol] => Alpha-Hydroxyalprazolam [periplasm] | several | - | - | -
Alpha-Hydroxyalprazolam diffusion extracellular to periplasm | Alpha-Hydroxyalprazolam [extracellular space] <=> Alpha-Hydroxyalprazolam [periplasm] | several | - | - | -
Desmethylalfentanil Glucuronide (AM14 Glucuronide) diffusion extracellular to periplasm | Desmethylalfentanil Glucuronide (AM14 Glucuronide) [extracellular space] <=> Desmethylalfentanil Glucuronide (AM14 Glucuronide) [periplasm] | several | - | - | -
Glucuronate transport in via proton symport Desmethylalfentanil Glucuronide (AM14 Glucuronide), periplasmatic | Desmethylalfentanil Glucuronide (AM14 Glucuronide) [periplasm] + H+ [periplasm] => Desmethylalfentanil Glucuronide (AM14 Glucuronide) [cytosol] + H+ [cytosol] | several | - | - | -
beta-glucuronidase reaction product export Desmethylalfentanil (AM14), periplasmatic | Desmethylalfentanil (AM14) [cytosol] => Desmethylalfentanil (AM14) [periplasm] | several | - | - | -
Desmethylalfentanil (AM14) diffusion extracellular to periplasm | Desmethylalfentanil (AM14) [extracellular space] <=> Desmethylalfentanil (AM14) [periplasm] | several | - | - | -
beta-glucuronidase reaction product export AM1c (cyclosporine), periplasmatic | AM1c (cyclosporine) [cytosol] => AM1c (cyclosporine) [periplasm] | several | - | - | -
AM1c (cyclosporine) diffusion extracellular to periplasm | AM1c (cyclosporine) [extracellular space] <=> AM1c (cyclosporine) [periplasm] | several | - | - | -
AM1c-glucuronide (cyclosporine) diffusion extracellular to periplasm | AM1c-glucuronide (cyclosporine) [extracellular space] <=> AM1c-glucuronide (cyclosporine) [periplasm] | several | - | - | -
Glucuronate transport in via proton symport AM1c-glucuronide (cyclosporine), periplasmatic | AM1c-glucuronide (cyclosporine) [periplasm] + H+ [periplasm] => AM1c-glucuronide (cyclosporine) [cytosol] + H+ [cytosol] | several | - | - | -
N-(4-Hydroxyphenyl)Propanamide Glucuronide (AM5 Glucuronide) diffusion extracellular to periplasm | N-(4-Hydroxyphenyl)Propanamide Glucuronide (AM5 Glucuronide) [extracellular space] <=> N-(4-Hydroxyphenyl)Propanamide Glucuronide (AM5 Glucuronide) [periplasm] | several | - | - | -
Glucuronate transport in via proton symport N-(4-Hydroxyphenyl)Propanamide Glucuronide (AM5 Glucuronide), periplasmatic | N-(4-Hydroxyphenyl)Propanamide Glucuronide (AM5 Glucuronide) [periplasm] + H+ [periplasm] => N-(4-Hydroxyphenyl)Propanamide Glucuronide (AM5 Glucuronide) [cytosol] + H+ [cytosol] | several | - | - | -
beta-glucuronidase reaction product export N-(4-Hydroxyphenyl)Propanamide (AM5), periplasmatic | N-(4-Hydroxyphenyl)Propanamide (AM5) [cytosol] => N-(4-Hydroxyphenyl)Propanamide (AM5) [periplasm] | several | - | - | -
N-(4-Hydroxyphenyl)Propanamide (AM5) diffusion extracellular to periplasm | N-(4-Hydroxyphenyl)Propanamide (AM5) [extracellular space] <=> N-(4-Hydroxyphenyl)Propanamide (AM5) [periplasm] | several | - | - | -
Desmethylnoralfentanil Glucuronide (AM6 Glucuronide) diffusion extracellular to periplasm | Desmethylnoralfentanil Glucuronide (AM6 Glucuronide) [extracellular space] <=> Desmethylnoralfentanil Glucuronide (AM6 Glucuronide) [periplasm] | several | - | - | -
Glucuronate transport in via proton symport Desmethylnoralfentanil Glucuronide (AM6 Glucuronide), periplasmatic | Desmethylnoralfentanil Glucuronide (AM6 Glucuronide) [periplasm] + H+ [periplasm] => Desmethylnoralfentanil Glucuronide (AM6 Glucuronide) [cytosol] + H+ [cytosol] | several | - | - | -
beta-glucuronidase reaction product export Desmethylnoralfentanil (AM6), periplasmatic | Desmethylnoralfentanil (AM6) [cytosol] => Desmethylnoralfentanil (AM6) [periplasm] | several | - | - | -
Desmethylnoralfentanil (AM6) diffusion extracellular to periplasm | Desmethylnoralfentanil (AM6) [extracellular space] <=> Desmethylnoralfentanil (AM6) [periplasm] | several | - | - | -
Carboxylamiodarone Glucuronide (M19) diffusion extracellular to periplasm | Carboxylamiodarone Glucuronide (M19) [extracellular space] <=> Carboxylamiodarone Glucuronide (M19) [periplasm] | several | - | - | -
Glucuronate transport in via proton symport Carboxylamiodarone Glucuronide (M19), periplasmatic | Carboxylamiodarone Glucuronide (M19) [periplasm] + H+ [periplasm] => Carboxylamiodarone Glucuronide (M19) [cytosol] + H+ [cytosol] | several | - | - | -
beta-glucuronidase reaction product export Carboxylamiodarone (M12), periplasmatic | Carboxylamiodarone (M12) [cytosol] => Carboxylamiodarone (M12) [periplasm] | several | - | - | -
Carboxylamiodarone (M12) diffusion extracellular to periplasm | Carboxylamiodarone (M12) [extracellular space] <=> Carboxylamiodarone (M12) [periplasm] | several | - | - | -
Amiodarone Glucuronide (M16) diffusion extracellular to periplasm | Amiodarone Glucuronide (M16) [extracellular space] <=> Amiodarone Glucuronide (M16) [periplasm] | several | - | - | -
Glucuronate transport in via proton symport Amiodarone Glucuronide (M16), periplasmatic | Amiodarone Glucuronide (M16) [periplasm] + H+ [periplasm] => Amiodarone Glucuronide (M16) [cytosol] + H+ [cytosol] | several | - | - | -
beta-glucuronidase reaction product export Amiodarone, periplasmatic | Amiodarone [cytosol] => Amiodarone [periplasm] | several | - | - | -
Amiodarone diffusion extracellular to periplasm | Amiodarone [extracellular space] <=> Amiodarone [periplasm] | several | - | - | -
Amantadine M6 Glucuronide diffusion extracellular to periplasm | Amantadine M6 Glucuronide [extracellular space] <=> Amantadine M6 Glucuronide [periplasm] | several | - | - | -
Glucuronate transport in via proton symport Amantadine M6 Glucuronide, periplasmatic | Amantadine M6 Glucuronide [periplasm] + H+ [periplasm] => Amantadine M6 Glucuronide [cytosol] + H+ [cytosol] | several | - | - | -
beta-glucuronidase reaction product export Oxidation Product Of M3 M6, periplasmatic | Oxidation Product Of M3 M6 [cytosol] => Oxidation Product Of M3 M6 [periplasm] | several | - | - | -
Oxidation Product Of M3 M6 diffusion extracellular to periplasm | Oxidation Product Of M3 M6 [extracellular space] <=> Oxidation Product Of M3 M6 [periplasm] | several | - | - | -
4-Aminobenzoylglycine Glucuronide diffusion extracellular to periplasm | 4-Aminobenzoylglycine Glucuronide [extracellular space] <=> 4-Aminobenzoylglycine Glucuronide [periplasm] | several | - | - | -
Glucuronate transport in via proton symport 4-Aminobenzoylglycine Glucuronide, periplasmatic | 4-Aminobenzoylglycine Glucuronide [periplasm] + H+ [periplasm] => 4-Aminobenzoylglycine Glucuronide [cytosol] + H+ [cytosol] | several | - | - | -
beta-glucuronidase reaction product export 4-Aminobenzoylglycine, periplasmatic | 4-Aminobenzoylglycine [cytosol] => 4-Aminobenzoylglycine [periplasm] | several | - | - | -
4-Aminobenzoylglycine diffusion extracellular to periplasm | 4-Aminobenzoylglycine [extracellular space] <=> 4-Aminobenzoylglycine [periplasm] | several | - | - | -
7-Amino Nitrozepam diffusion extracellular to periplasm | 7-Amino Nitrozepam [extracellular space] <=> 7-Amino Nitrozepam [periplasm] | several | - | - | -
L-arabinose diffusion extracellular to periplasm | L-arabinose [extracellular space] <=> L-arabinose [periplasm] | several | - | - | -
L-arabinose transport via ABC system, periplasmatic | L-arabinose [periplasm] + ATP [cytosol] + H2O [cytosol] => ADP [cytosol] + L-arabinose [cytosol] + H+ [cytosol] + phosphate [cytosol] | several | 3.6.3.17 | - | -
Arbutin diffusion extracellular to periplasm | Arbutin [extracellular space] <=> Arbutin [periplasm] | several | - | - | -
arbutin transport via PEP:Pyr PTS, periplasmatic | Arbutin [periplasm] + Phosphoenolpyruvate [cytosol] => Arbutin 6-phosphate [cytosol] + Pyruvate [cytosol] | several | - | - | -
L-arginine diffusion extracellular to periplasm | L-arginine [extracellular space] <=> L-arginine [periplasm] | several | - | - | -
Y+Lat2 Utilized Transport, periplasmatic | L-arginine [periplasm] + Ornithine [cytosol] <=> L-arginine [cytosol] + Ornithine [periplasm] | several | - | - | -
ornithine transport via ABC system, periplasmatic | ATP [cytosol] + H2O [cytosol] + Ornithine [periplasm] => ADP [cytosol] + H+ [cytosol] + Ornithine [cytosol] + phosphate [cytosol] | several | 3.6.3.21 | - | -
orntithine reversible transport in via proton symport, periplasmatic | H+ [periplasm] + Ornithine [periplasm] <=> H+ [cytosol] + Ornithine [cytosol] | several | - | - | -
putrescine/ornithine antiporter, periplasmatic | Ornithine [cytosol] + Putrescine [periplasm] <=> Ornithine [periplasm] + Putrescine [cytosol] | several | - | - | -
Ornithine diffusion extracellular to periplasm | Ornithine [extracellular space] <=> Ornithine [periplasm] | several | - | - | -
L-aspartate diffusion extracellular to periplasm | L-aspartate [extracellular space] <=> L-aspartate [periplasm] | several | - | - | -
L-aspartate transport via ABC system, periplasmatic | L-aspartate [periplasm] + ATP [cytosol] + H2O [cytosol] => ADP [cytosol] + L-aspartate [cytosol] + H+ [cytosol] + phosphate [cytosol] | several | 3.6.3.21 | - | -
Aspartate transport via proton symport (2 H) irreversible, periplasmatic | L-aspartate [periplasm] + 2 H+ [periplasm] => L-aspartate [cytosol] + 2 H+ [cytosol] | several | - | - | -
L-asparate transport via proton symport (3 H), periplasmatic | L-aspartate [periplasm] + 3 H+ [periplasm] => L-aspartate [cytosol] + 3 H+ [cytosol] | several | - | - | -
beta-glucuronidase reaction product export atorvastatin-acid, periplasmatic | atorvastatin-acid [cytosol] => atorvastatin-acid [periplasm] | several | - | - | -
atorvastatin-acid diffusion extracellular to periplasm | atorvastatin-acid [extracellular space] <=> atorvastatin-acid [periplasm] | several | - | - | -
atorvastatin-acyl-glucuronide / G2 diffusion extracellular to periplasm | atorvastatin-acyl-glucuronide / G2 [extracellular space] <=> atorvastatin-acyl-glucuronide / G2 [periplasm] | several | - | - | -
Glucuronate transport in via proton symport atorvastatin-acyl-glucuronide / G2, periplasmatic | atorvastatin-acyl-glucuronide / G2 [periplasm] + H+ [periplasm] => atorvastatin-acyl-glucuronide / G2 [cytosol] + H+ [cytosol] | several | - | - | -
atorvastatin-ether-glucuronide -G1 diffusion extracellular to periplasm | atorvastatin-ether-glucuronide -G1 [extracellular space] <=> atorvastatin-ether-glucuronide -G1 [periplasm] | several | - | - | -
Glucuronate transport in via proton symport atorvastatin-ether-glucuronide -G1, periplasmatic | atorvastatin-ether-glucuronide -G1 [periplasm] + H+ [periplasm] => atorvastatin-ether-glucuronide -G1 [cytosol] + H+ [cytosol] | several | - | - | -
atorvastatin-lactone-ether-glucuronide / G3 diffusion extracellular to periplasm | atorvastatin-lactone-ether-glucuronide / G3 [extracellular space] <=> atorvastatin-lactone-ether-glucuronide / G3 [periplasm] | several | - | - | -
Glucuronate transport in via proton symport atorvastatin-lactone-ether-glucuronide / G3, periplasmatic | atorvastatin-lactone-ether-glucuronide / G3 [periplasm] + H+ [periplasm] => atorvastatin-lactone-ether-glucuronide / G3 [cytosol] + H+ [cytosol] | several | - | - | -
beta-glucuronidase reaction product export atorvastatin-lactone, periplasmatic | atorvastatin-lactone [cytosol] => atorvastatin-lactone [periplasm] | several | - | - | -
atorvastatin-lactone diffusion extracellular to periplasm | atorvastatin-lactone [extracellular space] <=> atorvastatin-lactone [periplasm] | several | - | - | -
(R)-3-hydroxybutyrate diffusion extracellular to periplasm | (R)-3-hydroxybutyrate [extracellular space] <=> (R)-3-hydroxybutyrate [periplasm] | several | - | - | -
Transport of (R)-3-hydroxybutanoate [extraorganism-cytosol](passive), periplasmatic | (R)-3-hydroxybutyrate [periplasm] <=> (R)-3-hydroxybutyrate [cytosol] | several | - | - | -
Bis-(P-Hydroxy-Phenyl)-Pyridyl-2-Methane Glucuronide diffusion extracellular to periplasm | Bis-(P-Hydroxy-Phenyl)-Pyridyl-2-Methane Glucuronide [extracellular space] <=> Bis-(P-Hydroxy-Phenyl)-Pyridyl-2-Methane Glucuronide [periplasm] | several | - | - | -
Glucuronate transport in via proton symport Bis-(P-Hydroxy-Phenyl)-Pyridyl-2-Methane Glucuronide, periplasmatic | Bis-(P-Hydroxy-Phenyl)-Pyridyl-2-Methane Glucuronide [periplasm] + H+ [periplasm] => Bis-(P-Hydroxy-Phenyl)-Pyridyl-2-Methane Glucuronide [cytosol] + H+ [cytosol] | several | - | - | -
beta-glucuronidase reaction product export (Bis-(P-Hydroxyphenyl)-Pyridyl-2-Methane, periplasmatic | (Bis-(P-Hydroxyphenyl)-Pyridyl-2-Methane [cytosol] => (Bis-(P-Hydroxyphenyl)-Pyridyl-2-Methane [periplasm] | several | - | - | -
(Bis-(P-Hydroxyphenyl)-Pyridyl-2-Methane diffusion extracellular to periplasm | (Bis-(P-Hydroxyphenyl)-Pyridyl-2-Methane [extracellular space] <=> (Bis-(P-Hydroxyphenyl)-Pyridyl-2-Methane [periplasm] | several | - | - | -
beta-glucuronidase reaction product export BILR 355, periplasmatic | BILR 355 [cytosol] => BILR 355 [periplasm] | several | - | - | -
BILR 355 diffusion extracellular to periplasm | BILR 355 [extracellular space] <=> BILR 355 [periplasm] | several | - | - | -
BILR M10 diffusion extracellular to periplasm | BILR M10 [extracellular space] <=> BILR M10 [periplasm] | several | - | - | -
Glucuronate transport in via proton symport BILR M10, periplasmatic | BILR M10 [periplasm] + H+ [periplasm] => BILR M10 [cytosol] + H+ [cytosol] | several | - | - | -
BILR M12 diffusion extracellular to periplasm | BILR M12 [extracellular space] <=> BILR M12 [periplasm] | several | - | - | -
Glucuronate transport in via proton symport BILR M12, periplasmatic | BILR M12 [periplasm] + H+ [periplasm] => BILR M12 [cytosol] + H+ [cytosol] | several | - | - | -
beta-glucuronidase reaction product export BILR M14, periplasmatic | BILR M14 [cytosol] => BILR M14 [periplasm] | several | - | - | -
BILR M14 diffusion extracellular to periplasm | BILR M14 [extracellular space] <=> BILR M14 [periplasm] | several | - | - | -
BILR M15 diffusion extracellular to periplasm | BILR M15 [extracellular space] <=> BILR M15 [periplasm] | several | - | - | -
Glucuronate transport in via proton symport BILR M15, periplasmatic | BILR M15 [periplasm] + H+ [periplasm] => BILR M15 [cytosol] + H+ [cytosol] | several | - | - | -
BILR M16 diffusion extracellular to periplasm | BILR M16 [extracellular space] <=> BILR M16 [periplasm] | several | - | - | -
Glucuronate transport in via proton symport BILR M16, periplasmatic | BILR M16 [periplasm] + H+ [periplasm] => BILR M16 [cytosol] + H+ [cytosol] | several | - | - | -
beta-glucuronidase reaction product export BILR M7, periplasmatic | BILR M7 [cytosol] => BILR M7 [periplasm] | several | - | - | -
BILR M7 diffusion extracellular to periplasm | BILR M7 [extracellular space] <=> BILR M7 [periplasm] | several | - | - | -
Bosentan Glucuronide diffusion extracellular to periplasm | Bosentan Glucuronide [extracellular space] <=> Bosentan Glucuronide [periplasm] | several | - | - | -
Glucuronate transport in via proton symport Bosentan Glucuronide, periplasmatic | Bosentan Glucuronide [periplasm] + H+ [periplasm] => Bosentan Glucuronide [cytosol] + H+ [cytosol] | several | - | - | -
beta-glucuronidase reaction product export Bosentan, periplasmatic | Bosentan [cytosol] => Bosentan [periplasm] | several | - | - | -
Bosentan diffusion extracellular to periplasm | Bosentan [extracellular space] <=> Bosentan [periplasm] | several | - | - | -
Benzamide transport via proton symport, periplasm | Benzamide [periplasm] + H+ [periplasm] <=> Benzamide [cytosol] + H+ [cytosol] | several | - | - | -
Benzoic Acid Glucuronide diffusion extracellular to periplasm | Benzoic Acid Glucuronide [extracellular space] <=> Benzoic Acid Glucuronide [periplasm] | several | - | - | -
Glucuronate transport in via proton symport Benzoic Acid Glucuronide, periplasmatic | Benzoic Acid Glucuronide [periplasm] + H+ [periplasm] => Benzoic Acid Glucuronide [cytosol] + H+ [cytosol] | several | - | - | -
beta-glucuronidase reaction product export Benzoate, periplasmatic | benzoate [cytosol] => benzoate [periplasm] | several | - | - | -
benzoate diffusion extracellular to periplasm | benzoate [extracellular space] <=> benzoate [periplasm] | several | - | - | -
calcium(2+) diffusion extracellular to periplasm | calcium(2+) [extracellular space] <=> calcium(2+) [periplasm] | several | 3.6.3.8 | - | -
Calcium transport via proton antiport, irreversible, periplasmatic | calcium(2+) [periplasm] + H+ [cytosol] => calcium(2+) [cytosol] + H+ [periplasm] | several | - | - | -
S-carboxy ibuprofen glucuronide diffusion extracellular to periplasm | S-carboxy ibuprofen glucuronide [extracellular space] <=> S-carboxy ibuprofen glucuronide [periplasm] | several | - | - | -
Glucuronate transport in via proton symport (in),S-carboxy ibuprofen glucuronide, periplasmatic | S-carboxy ibuprofen glucuronide [periplasm] + H+ [periplasm] => S-carboxy ibuprofen glucuronide [cytosol] + H+ [cytosol] | several | - | - | -
beta-glucuronidase reaction product export,S-carboxy ibuprofen, periplasmatic | S-carboxy ibuprofen [cytosol] => S-carboxy ibuprofen [periplasm] | several | - | - | -
S-carboxy ibuprofen diffusion extracellular to periplasm | S-carboxy ibuprofen [extracellular space] <=> S-carboxy ibuprofen [periplasm] | several | - | - | -
Cob(I)alamin diffusion extracellular to periplasm | Cob(I)alamin [extracellular space] <=> Cob(I)alamin [periplasm] | several | - | - | -
Cob(1)alamin transport via ABC system, periplasmatic | ATP [cytosol] + Cob(I)alamin [periplasm] + H2O [cytosol] => ADP [cytosol] + Cob(I)alamin [cytosol] + H+ [cytosol] + phosphate [cytosol] | several | 3.6.3.33 | - | -
Cobalamin secretion, periplasmatic | Cob(I)alamin [cytosol] => Cob(I)alamin [periplasm] | several | - | - | -
Cob(II)alamin diffusion extracellular to periplasm | Cob(II)alamin [extracellular space] <=> Cob(II)alamin [periplasm] | several | - | - | -
Cob(II)alamin transport via ABC system, periplasmatic | ATP [cytosol] + Cob(II)alamin [periplasm] + H2O [cytosol] => ADP [cytosol] + Cob(II)alamin [cytosol] + H+ [cytosol] + phosphate [cytosol] | several | - | - | -
Carbamazepine Glucuronide diffusion extracellular to periplasm | Carbamazepine Glucuronide [extracellular space] <=> Carbamazepine Glucuronide [periplasm] | several | - | - | -
Glucuronate transport in via proton symport Carbamazepine Glucuronide, periplasmatic | Carbamazepine Glucuronide [periplasm] + H+ [periplasm] => Carbamazepine Glucuronide [cytosol] + H+ [cytosol] | several | - | - | -
beta-glucuronidase reaction product export Carbamazepine, periplasmatic | Carbamazepine [cytosol] => Carbamazepine [periplasm] | several | - | - | -
Carbamazepine diffusion extracellular to periplasm | Carbamazepine [extracellular space] <=> Carbamazepine [periplasm] | several | - | - | -
cadmium transport out via ABC system, periplasmatic | ATP [cytosol] + Cadmium [cytosol] + H2O [cytosol] => ADP [cytosol] + Cadmium [periplasm] + H+ [cytosol] + phosphate [cytosol] | several | - | - | -
Cadmium diffusion extracellular to periplasm | Cadmium [extracellular space] <=> Cadmium [periplasm] | several | - | - | -
CD6168 Glucuronide diffusion extracellular to periplasm | CD6168 Glucuronide [extracellular space] <=> CD6168 Glucuronide [periplasm] | several | - | - | -
Glucuronate transport in via proton symport CD6168 Glucuronide, periplasmatic | CD6168 Glucuronide [periplasm] + H+ [periplasm] => CD6168 Glucuronide [cytosol] + H+ [cytosol] | several | - | - | -
beta-glucuronidase reaction product export CD6168, periplasmatic | CD6168 [cytosol] => CD6168 [periplasm] | several | - | - | -
CD6168 diffusion extracellular to periplasm | CD6168 [extracellular space] <=> CD6168 [periplasm] | several | - | - | -
L-cysteinylglycine diffusion extracellular to periplasm | L-cysteinylglycine [extracellular space] <=> L-cysteinylglycine [periplasm] | several | - | - | -
L-cysteinylglycine transport via ABC system, periplasmatic | ATP [cytosol] + L-cysteinylglycine [periplasm] + H2O [cytosol] => ADP [cytosol] + L-cysteinylglycine [cytosol] + H+ [cytosol] + phosphate [cytosol] | several | - | - | -
Chloramphenicol 3-Glucuronide diffusion extracellular to periplasm | Chloramphenicol 3-Glucuronide [extracellular space] <=> Chloramphenicol 3-Glucuronide [periplasm] | several | - | - | -
Glucuronate transport in via proton symport Chloramphenicol 3-Glucuronide, periplasmatic | Chloramphenicol 3-Glucuronide [periplasm] + H+ [periplasm] => Chloramphenicol 3-Glucuronide [cytosol] + H+ [cytosol] | several | - | - | -
beta-glucuronidase reaction product export Chloramphenicol, periplasmatic | Chloramphenicol [cytosol] => Chloramphenicol [periplasm] | several | - | - | -
Chloramphenicol diffusion extracellular to periplasm | Chloramphenicol [extracellular space] <=> Chloramphenicol [periplasm] | several | - | - | -
Citrate diffusion extracellular to periplasm | Citrate [extracellular space] <=> Citrate [periplasm] | several | - | - | -
citrate transport in via proton symport, periplasmatic | Citrate [periplasm] + H+ [periplasm] => Citrate [cytosol] + H+ [cytosol] | several | - | - | -
Citrate transport via succinate antiport, periplasmatic | Citrate [periplasm] + Succinate [cytosol] <=> Citrate [cytosol] + Succinate [periplasm] | several | - | - | -
succinate transport via proton symport (2 H), periplasmatic | 2 H+ [periplasm] + Succinate [periplasm] => 2 H+ [cytosol] + Succinate [cytosol] | several | - | - | -
Succinate transport via diffusion, periplasmatic | Succinate [cytosol] <=> Succinate [periplasm] | several | - | - | -
Succintate transport via proton symport (3 H), periplasmatic | 3 H+ [periplasm] + Succinate [periplasm] => 3 H+ [cytosol] + Succinate [cytosol] | several | - | - | -
Succinate diffusion extracellular to periplasm | Succinate [extracellular space] <=> Succinate [periplasm] | several | - | - | -
Carboxycelecoxib Glucuronide diffusion extracellular to periplasm | Carboxycelecoxib Glucuronide [extracellular space] <=> Carboxycelecoxib Glucuronide [periplasm] | several | - | - | -
Glucuronate transport in via proton symport Carboxycelecoxib Glucuronide, periplasmatic | Carboxycelecoxib Glucuronide [periplasm] + H+ [periplasm] => Carboxycelecoxib Glucuronide [cytosol] + H+ [cytosol] | several | - | - | -
beta-glucuronidase reaction product export Carboxycelecoxib, periplasmatic | Carboxycelecoxib [cytosol] => Carboxycelecoxib [periplasm] | several | - | - | -
Carboxycelecoxib diffusion extracellular to periplasm | Carboxycelecoxib [extracellular space] <=> Carboxycelecoxib [periplasm] | several | - | - | -
Celecoxib Glucuronide diffusion extracellular to periplasm | Celecoxib Glucuronide [extracellular space] <=> Celecoxib Glucuronide [periplasm] | several | - | - | -
Glucuronate transport in via proton symport Celecoxib Glucuronide, periplasmatic | Celecoxib Glucuronide [periplasm] + H+ [periplasm] => Celecoxib Glucuronide [cytosol] + H+ [cytosol] | several | - | - | -
beta-glucuronidase reaction product export Celecoxib, periplasmatic | Celecoxib [cytosol] => Celecoxib [periplasm] | several | - | - | -
Celecoxib diffusion extracellular to periplasm | Celecoxib [extracellular space] <=> Celecoxib [periplasm] | several | - | - | -
beta-glucuronidase reaction product export Clopidogrel Carboxylic Acid, periplasmatic | Clopidogrel Carboxylic Acid [cytosol] => Clopidogrel Carboxylic Acid [periplasm] | several | - | - | -
Clopidogrel Carboxylic Acid diffusion extracellular to periplasm | Clopidogrel Carboxylic Acid [extracellular space] <=> Clopidogrel Carboxylic Acid [periplasm] | several | - | - | -
Clopidogrel Acyl-Beta-D-Glucuronide diffusion extracellular to periplasm | Clopidogrel Acyl-Beta-D-Glucuronide [extracellular space] <=> Clopidogrel Acyl-Beta-D-Glucuronide [periplasm] | several | - | - | -
Glucuronate transport in via proton symport Clopidogrel Acyl-Beta-D-Glucuronide, periplasmatic | Clopidogrel Acyl-Beta-D-Glucuronide [periplasm] + H+ [periplasm] => Clopidogrel Acyl-Beta-D-Glucuronide [cytosol] + H+ [cytosol] | several | - | - | -
Chloride diffusion extracellular to periplasm | Chloride [extracellular space] <=> Chloride [periplasm] | several | - | - | -
Major Facilitator(MFS) TCDB:2.A.1.14.6, periplasmatic | Chloride [periplasm] <=> Chloride [cytosol] | several | - | - | -
carbon dioxide diffusion extracellular to periplasm | CO2 [extracellular space] <=> CO2 [periplasm] | several | - | - | -
CO2 Transporter via Diffusion, periplasmatic | CO2 [periplasm] <=> CO2 [cytosol] | several | - | - | -
Co2+ diffusion extracellular to periplasm | Co2+ [extracellular space] <=> Co2+ [periplasm] | several | - | - | -
cobalt transport in/out via permease (no H+), periplasmatic | Co2+ [cytosol] <=> Co2+ [periplasm] | several | - | - | -
L-Carnitine diffusion extracellular to periplasm | L-Carnitine [extracellular space] <=> L-Carnitine [periplasm] | several | - | - | -
Carnitine/butyrobetaine antiporter, periplasmatic | L-Carnitine [periplasm] + gamma-butyrobetaine [cytosol] <=> L-Carnitine [cytosol] + gamma-butyrobetaine [periplasm] | several | - | - | -
gamma-butyrobetaine diffusion extracellular to periplasm | gamma-butyrobetaine [extracellular space] <=> gamma-butyrobetaine [periplasm] | several | - | - | -
beta-glucuronidase reaction product export cerivastatin-M1, periplasmatic | cerivastatin-M1 [cytosol] => cerivastatin-M1 [periplasm] | several | - | - | -
cerivastatin-M1 diffusion extracellular to periplasm | cerivastatin-M1 [extracellular space] <=> cerivastatin-M1 [periplasm] | several | - | - | -
beta-glucuronidase reaction product export cerivastatin-M23, periplasmatic | cerivastatin-M23 [cytosol] => cerivastatin-M23 [periplasm] | several | - | - | -
cerivastatin-M23 diffusion extracellular to periplasm | cerivastatin-M23 [extracellular space] <=> cerivastatin-M23 [periplasm] | several | - | - | -

Subsystem: Transport, periplasmatic